One subsystem of SRR9275122.asm1 (Gibbons-Lab/2021_microbiome_course_data), a genome-scale metabolic model of an organism or community that the file does not name: 3 reactions and 4 genes.
The model file names no subsystems; reactions are grouped by the subsystem or pathway that their identifiers have in BiGG, VMH, KEGG or MetaCyc, so a group may be only a fragment of its pathway.

reaction | equation | compartment | EC | gene rule | PMID
Dihydrofolate reductase (NAD+) | 7,8-Dihydrofolate + H+ + Nicotinamide adenine dinucleotide - reduced → Nicotinamide adenine dinucleotide + 5,6,7,8-Tetrahydrofolate | cytosol | 1.5.1.3 | k141_404_27 | -
Glycine cleavage complex | S Aminomethyldihydrolipoylprotein CH6NS2X + 5,6,7,8-Tetrahydrofolate → Dihydrolipolprotein H2S2X + 5,10-Methylenetetrahydrofolate + Ammonium | cytosol | 2.1.2.10 | k141_79_79 or (k141_216_31 and k141_79_79) | -
FGFT_1 | N1-(5-Phospho-D-ribosyl)glycinamide + H2O + 5,10-Methenyltetrahydrofolate → N2-Formyl-N1-(5-phospho-D-ribosyl)glycinamide + 2 H+ + 5,6,7,8-Tetrahydrofolate | cytosol | - | k141_531_58 | -

Genes: k141_404_27, k141_531_58, k141_79_79, k141_216_31

Subsystem: One carbon pool by folate